Nitrogen metabolism - Sphingobium sp. AntQ-1
KEGG pathway spag00910
Organism: Sphingobium sp. AntQ-1 (Prokaryotes > Bacteria > Alphaproteobacteria > Sphingobium)
The steps and any description are KEGG's general ones. This genome's genes are matched to them by orthology.
Only part of this genome's gene assignments is listed here.
Class: Metabolism > Energy metabolism

## Assimilatory nitrate reduction, nitrate => ammonia (module M00531, complete in this genome)
Step 1: Nitrate => Nitrite. Reaction R00791 or R00794 or R00796 or R00798.
Step 2: Nitrite => Ammonia. Ammonia + 3 NAD+ + 2 H2O <=> Nitrite + 3 NADH + 3 H+ (R00787, EC 1.7.1.4). Catalysed by nitrite reductase [NAD(P)H] small subunit: nasE_1 (sphantq_01290); nitrite reductase [NAD(P)H] large subunit: nasD (sphantq_01291). Alternatively: Ammonia + 3 NADP+ + 2 H2O <=> Nitrite + 3 NADPH + 3 H+ (R00789, EC 1.7.1.4). Catalysed by nitrite reductase [NAD(P)H] small subunit: nasE_1; nitrite reductase [NAD(P)H] large subunit: nasD.

## Further reactions
* L-Glutamate <=> Ammonia. L-Glutamate + NAD+ + H2O <=> 2-Oxoglutarate + Ammonia + NADH + H+ (R00243, EC 1.4.1.2). Catalysed by glutamate dehydrogenase: gdhB (sphantq_01159).
* L-Glutamate <=> Ammonia. L-Glutamate + NADP+ + H2O <=> 2-Oxoglutarate + Ammonia + NADPH + H+ (R00248, EC 1.4.1.13). Catalysed by glutamate synthase (NADPH) large chain: gltB (sphantq_01627); glutamate synthase (NADPH) small chain: gltD (sphantq_01626).
* L-Glutamine => L-Glutamate. 2 L-Glutamate + NADP+ <=> L-Glutamine + 2-Oxoglutarate + NADPH + H+ (R00114, EC 1.4.1.13). Catalysed by glutamate synthase (NADPH) large chain: gltB; glutamate synthase (NADPH) small chain: gltD.
* CO2 => HCO3-. HCO3- + H+ <=> CO2 + H2O (R10092, EC 4.2.1.1). Catalysed by carbonic anhydrase: cynT_1 (sphantq_01108), cynT_2 (sphantq_03515).

## Other genes on the map
* nasA_2 (sphantq_01293): MFS transporter, NNP family, nitrate/nitrite transporter [K02575]

## Modules complete in this genome
* Assimilatory nitrate reduction, nitrate => ammonia (M00531)
